Cardiolipin Biosynthesis CL(18:1(9Z)/22:5(4Z,7Z,10Z,13Z,16Z)/16:1(9Z)/16:1(9Z)) (SMP0215941, PW217634)

Organism: Homo sapiens
Category: Metabolite Pathway / Metabolic

Description:
Cardiolipin (CL) is an important component of the inner mitochondrial membrane where it constitutes about 20% of the total lipid composition. It is essential for the optimal function of numerous enzymes that are involved in mitochondrial energy metabolism (Wikipedia). Cardiolipin biosynthesis occurs mainly in the mitochondria, but there also exists an alternative synthesis route for CDP-diacylglycerol that takes place in the endoplasmic reticulum. This second route may supplement this pathway. All membrane-localized enzymes are coloured dark green in the image. First, dihydroxyacetone phosphate (or glycerone phosphate) from glycolysis is used by the cytosolic enzyme glycerol-3-phosphate dehydrogenase [NAD(+)] to synthesize sn-glycerol 3-phosphate. Second, the mitochondrial outer membrane enzyme glycerol-3-phosphate acyltransferase esterifies an acyl-group to the sn-1 position of sn-glycerol 3-phosphate to form 1-acyl-sn-glycerol 3-phosphate (lysophosphatidic acid or LPA). Third, the enzyme 1-acyl-sn-glycerol-3-phosphate acyltransferase converts LPA into phosphatidic acid (PA or 1,2-diacyl-sn-glycerol 3-phosphate) by esterifying an acyl-group to the sn-2 position of the glycerol backbone. PA is then transferred to the inner mitochondrial membrane to continue cardiolipin synthesis. Fourth, magnesium-dependent phosphatidate cytidylyltransferase catalyzes the conversion of PA into CDP-diacylglycerol. Fifth, CDP-diacylglycerol--glycerol-3-phosphate 3-phosphatidyltransferase synthesizes phosphatidylglycerophosphate (PGP). Sixth, phosphatidylglycerophosphatase and protein-tyrosine phosphatase dephosphorylates PGP to form phosphatidylglycerol (PG). Last, cardiolipin synthase catalyzes the synthesis of cardiolipin by transferring a phosphatidyl group from a second CDP-diacylglycerol to PG. It requires a divalent metal cation cofactor.

Proteins:
Glycerol-3-phosphate dehydrogenase [NAD(+)], cytoplasmic (GPD1, P21695); 1-Acyl-sn-glycerol-3-phosphate acyltransferase epsilon (AGPAT5, Q9NUQ2); Phosphatidate cytidylyltransferase 2 (CDS2, O95674); CDP-diacylglycerol--glycerol-3-phosphate 3-phosphatidyltransferase, mitochondrial (PGS1, Q32NB8); Phosphatidylglycerophosphatase and protein-tyrosine phosphatase 1 (PTPMT1, Q8WUK0); Cardiolipin synthase (CRLS1, Q9UJA2); Glycerol-3-phosphate acyltransferase

Genes in the diagram:
GPAM

Metabolites:
CDP-DG(16:1(9Z)/16:1(9Z)); CDP-DG(18:1(9Z)/22:5(4Z,7Z,10Z,13Z,16Z)); Coenzyme A; Cytidine monophosphate; Cytidine triphosphate; Dihydroxyacetone phosphate; Glycerol 3-phosphate; Hydrogen Ion; LysoPA(18:1(9Z)/0:0); NAD; NADH; Oleoyl-CoA; Osbondoyl-CoA; PA(18:1(9Z)/22:5(4Z,7Z,10Z,13Z,16Z)); PG(16:0/16:0); PGP(18:1(9Z)/22:5(4Z,7Z,10Z,13Z,16Z)); Phosphate; Pyrophosphate; Water

Reactions among these elements:
1. Dihydroxyacetone phosphate + NADH => Glycerol 3-phosphate + NAD; enzyme: Glycerol-3-phosphate dehydrogenase [NAD(+)], cytoplasmic (GPD1)
2. Oleoyl-CoA + Glycerol 3-phosphate => Coenzyme A + LysoPA(18:1(9Z)/0:0); enzyme: Glycerol-3-phosphate acyltransferase (GPAM), glycerol-3-phosphate acyltransferase
3. LysoPA(18:1(9Z)/0:0) + Osbondoyl-CoA => PA(18:1(9Z)/22:5(4Z,7Z,10Z,13Z,16Z)) + Coenzyme A; enzyme: 1-Acyl-sn-glycerol-3-phosphate acyltransferase epsilon (AGPAT5)
4. Cytidine triphosphate + PA(18:1(9Z)/22:5(4Z,7Z,10Z,13Z,16Z)) => Pyrophosphate + CDP-DG(18:1(9Z)/22:5(4Z,7Z,10Z,13Z,16Z)); enzyme: Phosphatidate cytidylyltransferase 2 (CDS2)
5. CDP-DG(18:1(9Z)/22:5(4Z,7Z,10Z,13Z,16Z)) + Glycerol 3-phosphate => PGP(18:1(9Z)/22:5(4Z,7Z,10Z,13Z,16Z)) + Cytidine monophosphate; enzyme: CDP-diacylglycerol--glycerol-3-phosphate 3-phosphatidyltransferase, mitochondrial (PGS1)

References:
PMID 16678169, PMID 21173190, PMID 22409430, PMID 18238778, PMID 16460752, PMID 24549054, PMID 7772607, PMID 14702039, PMID 17974005